Propanoate metabolism in Prevotella pallens ATCC 700821
Subsystem of AGORA 1.03 Prevotella pallens ATCC 700821, a genome-scale metabolic model of Prevotella pallens ATCC 700821. It holds 8 reactions and 9 genes.

reaction | equation | compartment | EC | gene rule | PMID
Acetoacetyl Coenzyme A:Acetate Coa-Transferase | acetoacetate + ATP + CoA → Acetoacetyl-CoA + AMP + Diphosphate | cytosol | 6.2.1.16 | unknown gene and (g.28900.CDS.1024 or g.28900.CDS.74 or g.28900.CDS.1326) | -
2-Methylisocitrate Dehydratase | (Z)-but-2-ene-1,2,3-tricarboxylate + H2O ⇌ (2S,3R)-3-hydroxybutane-1,2,3-tricarboxylate | cytosol | 4.2.1.99 | g.28900.CDS.1626 | -
3-Oxopropanoate:NADP+ oxidoreductase (decarboxylating, CoA-acetylating) | CoA + 3-oxopropanoate + NADP+ ⇌ H+ + Malonyl-CoA + NADPH | cytosol | - | g.28900.CDS.631 | -
Malonyl CoA pyruvate carboxytransferase | Malonyl-CoA + pyruvate ⇌ Acetyl-CoA + Oxaloacetate | cytosol | - | g.28900.CDS.2101 | -
S 2 Methyl 3 oxopropanoyl CoA pyruvate carboxyltransferase | (S)-methylmalonyl-CoA(5-) + pyruvate ⇌ Oxaloacetate + Propanoyl-CoA | cytosol | - | g.28900.CDS.2101 | -
Phosphate acetyltransferase | phosphate + Propanoyl-CoA → CoA + Propanoyl phosphate | cytosol | 2.3.1.222, 2.3.1.8 | g.28900.CDS.633 | -
Propionate kinase | ADP + Propanoyl phosphate ⇌ ATP + propionate | cytosol | 2.7.2.15 | g.28900.CDS.359 | -
2-Oxobutanoate formate lyase | 2-Oxobutanoate + CoA → Formate + Propanoyl-CoA | cytosol | 2.3.1, 2.3.1.54 | g.28900.CDS.1839 | -

Genes: g.28900.CDS.1024, g.28900.CDS.74, g.28900.CDS.1326, g.28900.CDS.2101, g.28900.CDS.1626, g.28900.CDS.631, g.28900.CDS.1839, g.28900.CDS.359, g.28900.CDS.633